One subsystem of EMBL GEMs Campylobacter lari RM2100 RM2100 ATCC BAA 1060D, a genome-scale metabolic model of Campylobacter lari RM2100 RM2100 ATCC BAA 1060D: 7 reactions and 5 genes.
The model file names no subsystems; reactions are grouped by the subsystem or pathway that their identifiers have in BiGG, VMH, KEGG or MetaCyc, so a group may be only a fragment of its pathway.

reaction | equation | compartment | EC | gene rule | PMID
Ribose-5-phosphate isomerase | Alpha-D-Ribose 5-phosphate <=> D-Ribulose 5-phosphate | cytosol | 5.3.1.6 | WP_012661394.1 | -
Ribulose 5-phosphate 3-epimerase | D-Ribulose 5-phosphate <=> D-Xylulose 5-phosphate | cytosol | 5.1.3.1 | WP_012661733.1 | -
Transketolase | Alpha-D-Ribose 5-phosphate + D-Xylulose 5-phosphate <=> Glyceraldehyde 3-phosphate + Sedoheptulose 7-phosphate | cytosol | 2.2.1.1 | WP_012660867.1 | -
Transaldolase | Glyceraldehyde 3-phosphate + Sedoheptulose 7-phosphate <=> D-Erythrose 4-phosphate + D-Fructose 6-phosphate | cytosol | 2.2.1.2 | WP_012662064.1 | -
Sedoheptulose 1,7-bisphosphate D-glyceraldehyde-3-phosphate-lyase | Sedoheptulose 1,7-bisphosphate <=> Dihydroxyacetone phosphate + D-Erythrose 4-phosphate | cytosol | 4.1.2.13 | WP_012661620.1 | -
Transketolase | D-Erythrose 4-phosphate + D-Xylulose 5-phosphate <=> D-Fructose 6-phosphate + Glyceraldehyde 3-phosphate | cytosol | 2.2.1.1 | WP_012660867.1 | -
Phosphofructokinase (s7p) | ATP + Sedoheptulose 7-phosphate => ADP + H+ + Sedoheptulose 1,7-bisphosphate | cytosol | 2.7.1.11 | - | -

Genes: WP_012661620.1, WP_012661733.1, WP_012661394.1, WP_012662064.1, WP_012660867.1

Subsystem: Pentose phosphate pathway